One subsystem of filtered-Reactions.tbl (DriesClose/Validation-PaRMMoSaHN), a genome-scale metabolic model of an organism or community that the file does not name: 20 reactions and 5 genes.

1. ATP:nicotinamide-nucleotide adenylyltransferase, EC 2.7.7.18
   ATP + Nicotinamide ribonucleotide <=> PPi + NAD  (cytosol)
   Genes: KDHFCO_07675

2. Adenosine 5'-monophosphate phosphohydrolase, EC 3.1.3.5
   H2O + AMP => Phosphate + Adenosine  (cytosol)
   Genes: KDHFCO_05215 or KDHFCO_07385

3. Cytidine-5'-monophosphate phosphohydrolase, EC 3.1.3.5
   H2O + CMP => Phosphate + Cytidine  (cytosol)
   Genes: KDHFCO_05215 or KDHFCO_07385

4. Uridine 5'-monophosphate phosphohydrolase, EC 3.1.3.5
   H2O + UMP => Phosphate + Uridine  (cytosol)
   Genes: KDHFCO_05215 or KDHFCO_07385

5. Inosine 5'-monophosphate phosphohydrolase, EC 3.1.3.5
   H2O + IMP => Phosphate + Inosine  (cytosol)
   Genes: KDHFCO_05215 or KDHFCO_07385

6. Guanosine 5'-monophosphate phosphohydrolase, EC 3.1.3.5
   H2O + GMP => Phosphate + Guanosine  (cytosol)
   Genes: KDHFCO_05215 or KDHFCO_07385

7. Nicotinamide amidohydrolase, EC 3.5.1.19
   H2O + Nicotinamide => NH3 + Niacin  (cytosol)
   Genes: KDHFCO_00935

8. Nicotinate D-ribonucleotide:diphosphate phosphoribosyltransferase, EC 6.3.4.21, 2.4.2.11
   PRPP + Niacin => PPi + Nicotinate ribonucleotide  (cytosol)
   Genes: KDHFCO_07665

9. ATP:nicotinamide-nucleotide adenylyltransferase, EC 2.7.7.18
   ATP + Nicotinate ribonucleotide <=> PPi + Deamido-NAD  (cytosol)
   Genes: KDHFCO_07675

10. Nicotinate D-ribonucleotide phosphohydrolase, EC 3.1.3.5
   H2O + Nicotinate ribonucleotide => Phosphate + Nicotinate D-ribonucleoside  (cytosol)
   Genes: KDHFCO_05215 or KDHFCO_07385

11. nicotinic acid mononucleotide pyrophosphorylase, EC 6.3.4.21, 2.4.2.11
   H2O + ATP + PRPP + Niacin => PPi + Phosphate + H+ + ADP + Nicotinate ribonucleotide  (cytosol)
   Genes: KDHFCO_07665

12. Thymidylate 5'-phosphohydrolase, EC 3.1.3.5
   H2O + dTMP => Phosphate + Thymidine  (cytosol)
   Genes: KDHFCO_05215 or KDHFCO_07385

13. 2'-Deoxycytidine 5'-monophosphate phosphohydrolase, EC 3.1.3.5
   H2O + dCMP => Phosphate + Deoxycytidine  (cytosol)
   Genes: KDHFCO_05215 or KDHFCO_07385

14. 2'-Deoxyguanosine 5'-monophosphate phosphohydrolase, EC 3.1.3.5
   H2O + dGMP => Phosphate + Deoxyguanosine  (cytosol)
   Genes: KDHFCO_05215 or KDHFCO_07385

15. 2'-Deoxyadenosine 5'-monophosphate phosphohydrolase, EC 3.1.3.5
   H2O + dAMP => Phosphate + Deoxyadenosine  (cytosol)
   Genes: KDHFCO_05215 or KDHFCO_07385

16. 2'-Deoxyuridine 5'-monophosphate phosphohydrolase, EC 3.1.3.5
   H2O + dUMP => Phosphate + Deoxyuridine  (cytosol)
   Genes: KDHFCO_05215 or KDHFCO_07385

17. Nicotinamide ribonucleotide phosphohydrolase, EC 3.1.3.5
   H2O + Nicotinamide ribonucleotide => Phosphate + N-Ribosylnicotinamide  (cytosol)
   Genes: KDHFCO_05215 or KDHFCO_07385

18. Xanthosine 5'-phosphate phosphohydrolase, EC 3.1.3.5
   H2O + XMP => Phosphate + Xanthosine  (cytosol)
   Genes: KDHFCO_05215 or KDHFCO_07385

19. 5'-ribonucleotide phosphohydrolase, EC 3.1.3.5
   H2O + 5'-Ribonucleotide => Phosphate + H+ + Ribonucleoside  (cytosol)
   Genes: KDHFCO_05215 or KDHFCO_07385

20. 5'-nucleotidase (dIMP), EC 3.1.3.5
   H2O + dIMP => Phosphate + Deoxyinosine  (cytosol)
   Genes: KDHFCO_05215 or KDHFCO_07385

Genes: KDHFCO_07675, KDHFCO_05215, KDHFCO_07385, KDHFCO_00935, KDHFCO_07665

Subsystem: pyridine nucleotide cycling (plants)